# Metabolic pathways - Rhizobium rhododendri (part 7 of 8)
KEGG pathway rrho01100
Organism: Rhizobium rhododendri (Prokaryotes > Bacteria > Alphaproteobacteria > Rhizobium)
Derived from the reference map by orthology, which does not show that the pathway is active here.
Only part of this genome's gene assignments is listed here.

## Further reactions
- Undecaprenyl-diphospho-N-acetylmuramoyl-L-alanyl-D-glutamyl-meso-2,6-diaminopimeloyl-D-alanyl-D-alanine <=> Undecaprenyl-diphospho-N-acetylmuramoyl-(N-acetylglucosamine)-L-alanyl-D-glutamyl-meso-2,6-diaminopimeloyl-D-alanyl-D-alanine. Undecaprenyl-diphospho-N-acetylmuramoyl-L-alanyl-D-glutamyl-meso-2,6-diaminopimeloyl-D-alanyl-D-alanine + UDP-N-acetyl-alpha-D-glucosamine <=> Undecaprenyl-diphospho-N-acetylmuramoyl-(N-acetylglucosamine)-L-alanyl-D-glutamyl-meso-2,6-diaminopimeloyl-D-alanyl-D-alanine + UDP (R05032, EC 2.4.1.227). Catalysed by UDP-N-acetylglucosamine--N-acetylmuramyl-(pentapeptide) pyrophosphoryl-undecaprenol N-acetylglucosamine transferase: murG (PR018_09060).
- UDP-glucose <=> D-Glucose 1-phosphate. UDP-glucose + H2O <=> UMP + D-Glucose 1-phosphate (R00287, EC 3.6.1.9). Catalysed by nucleoside triphosphate diphosphatase: mazG.
- Sucrose <=> D-Glucose + D-Fructose. Sucrose + H2O <=> D-Fructose + D-Glucose (R00801, EC 3.2.1.20). Catalysed by alpha-glucosidase: PR018_01255, PR018_10235.
- UDP-glucose <=> alpha,alpha'-Trehalose 6-phosphate. UDP-glucose + alpha-D-Glucose 6-phosphate <=> UDP + alpha,alpha'-Trehalose 6-phosphate (R02737, EC 2.4.1.15). Catalysed by trehalose 6-phosphate synthase: otsA (PR018_17375).
- alpha,alpha'-Trehalose 6-phosphate <=> alpha,alpha-Trehalose. alpha,alpha'-Trehalose 6-phosphate + H2O <=> alpha,alpha-Trehalose + Orthophosphate (R02778, EC 3.1.3.12). Catalysed by trehalose 6-phosphate phosphatase: otsB (PR018_17380).
- UDP-glucose <=> Cellulose. UDP-glucose + Cellulose <=> UDP + Cellulose (R02889, EC 2.4.1.12). Catalysed by cellulose synthase (UDP-forming): bcsA (PR018_13505), bcsA (PR018_17600).
- Cellobiose <=> D-Glucose. Cellobiose + H2O <=> 2 D-Glucose (R00306, EC 3.2.1.21). Catalysed by beta-glucosidase: PR018_21655; beta-glucosidase: PR018_12350.
- Cellulose <=> Cellodextrin. Cellulose + H2O <=> Cellulose + Cellodextrin (R11307, EC 3.2.1.4). Catalysed by endoglucanase: PR018_16910, PR018_23380.
- Cellodextrin <=> Cellobiose. Cellodextrin + (n-2) H2O <=> (n-2) D-Glucose + Cellobiose (R02887, EC 3.2.1.21). Catalysed by beta-glucosidase: PR018_21655; beta-glucosidase: PR018_12350.
- Cellodextrin <=> Cellobiose (R11308, EC 3.2.1.4). Catalysed by endoglucanase: PR018_16910, PR018_23380.
- beta-D-Glucoside <=> D-Glucose. beta-D-Glucoside + H2O <=> D-Glucose + ROH (R03527, EC 3.2.1.21). Catalysed by beta-glucosidase: PR018_21655; beta-glucosidase: PR018_12350.
- D-Glucuronolactone <=> D-Glucarate. D-Glucuronolactone + NAD+ + 2 H2O <=> D-Glucarate + NADH + H+ (R02957, EC 1.2.1.3). Catalysed by aldehyde dehydrogenase (NAD+): PR018_23785, PR018_24540.
- 5-Dehydro-4-deoxy-D-glucarate <=> 2,5-Dioxopentanoate. 5-Dehydro-4-deoxy-D-glucarate <=> 2,5-Dioxopentanoate + H2O + CO2 (R02279, EC 4.2.1.41). Catalysed by 5-dehydro-4-deoxyglucarate dehydratase: kdgD (PR018_24150).
- 3-Dehydro-L-gulonate <=> 3-Dehydro-L-gulonate 6-phosphate. 3-Dehydro-L-gulonate + ATP <=> 3-Dehydro-L-gulonate 6-phosphate + ADP (R07127, EC 2.7.1.53). Catalysed by L-xylulokinase: PR018_27330.
- L-Xylulose <=> L-Xylulose 5-phosphate. ATP + L-Xylulose <=> ADP + L-Xylulose 5-phosphate (R01901, EC 2.7.1.53). Catalysed by L-xylulokinase: PR018_27330.
- L-Arabinonate <=> 2-Dehydro-3-deoxy-L-arabinonate. L-Arabinonate <=> 2-Dehydro-3-deoxy-L-arabinonate + H2O (R02522, EC 4.2.1.25). Catalysed by L-arabonate dehydrase: araD (PR018_06720).
- L-Arabinose <=> L-Ribulose (R01761, EC 5.3.1.4). Catalysed by L-arabinose isomerase: PR018_21130.
- O-Succinyl-L-homoserine <=> L-Homocysteine. O-Succinyl-L-homoserine + Hydrogen sulfide <=> L-Homocysteine + Succinate (R01288, EC 2.5.1.-). Catalysed by O-succinylhomoserine sulfhydrylase: PR018_00660.
- Indole-3-acetaldehyde <=> Indole-3-acetate. Indole-3-acetaldehyde + NAD+ + H2O <=> Indole-3-acetate + NADH + H+ (R02678, EC 1.2.1.3). Catalysed by aldehyde dehydrogenase (NAD+): PR018_23785, PR018_24540.
- L-Tryptophan <=> (Indol-3-yl)acetamide. L-Tryptophan + Oxygen <=> (Indol-3-yl)acetamide + CO2 + H2O (R00679, EC 1.13.12.3). Catalysed by tryptophan 2-monooxygenase: PR018_25735.
- (Indol-3-yl)acetamide <=> Indole-3-acetate. (Indol-3-yl)acetamide + H2O <=> Indole-3-acetate + Ammonia (R03096, EC 3.5.1.4). Catalysed by amidase: PR018_20970, PR018_20990, PR018_20995.
- 3-Indoleacetonitrile <=> Indole-3-acetate. 3-Indoleacetonitrile + 2 H2O <=> Indole-3-acetate + Ammonia (R03093, EC 3.5.5.1). Catalysed by nitrilase: PR018_13540.
- 4-Hydroxybenzoyl-CoA <=> 4-Hydroxybenzoate. 4-Hydroxybenzoyl-CoA + H2O <=> 4-Hydroxybenzoate + CoA (R01301, EC 3.1.2.23). Catalysed by 4-hydroxybenzoyl-CoA thioesterase: PR018_11320.
- 3-Oxoadipyl-CoA <=> 3-Oxoadipate. Succinyl-CoA + 3-Oxoadipate <=> Succinate + 3-Oxoadipyl-CoA (R02990, EC 2.8.3.6). Catalysed by 3-oxoadipate CoA-transferase, alpha subunit: PR018_27775; 3-oxoadipate CoA-transferase, beta subunit: PR018_27770.
- 3-Oxoadipate <=> 2-Maleylacetate. 3-Oxoadipate + NAD+ <=> 2-Maleylacetate + NADH + H+ (R02988, EC 1.3.1.32). Catalysed by maleylacetate reductase: PR018_19015.
- 3-Oxoadipate <=> 2-Maleylacetate. 3-Oxoadipate + NADP+ <=> 2-Maleylacetate + NADPH + H+ (R02989, EC 1.3.1.32). Catalysed by maleylacetate reductase: PR018_19015.
- 3-Hydroxyanthranilate <=> Cinnavalininate. 2 3-Hydroxyanthranilate + 4 Oxygen <=> Cinnavalininate + 2 Superoxide + 2 Hydrogen peroxide + 2 H+ (R02670, EC 1.11.1.21, 1.11.1.6). Catalysed by catalase: PR018_13370; catalase-peroxidase: katG.
- Nicotinate D-ribonucleotide <=> Nicotinate. Nicotinate D-ribonucleotide + Diphosphate + ADP + Orthophosphate <=> Nicotinate + 5-Phospho-alpha-D-ribose 1-diphosphate + ATP + H2O + H+ (R01724, EC 6.3.4.21). Catalysed by nicotinate phosphoribosyltransferase: pncB (PR018_16545).
- Nicotinate <=> Nicotinamide. Nicotinamide + H2O <=> Nicotinate + Ammonia (R01268, EC 3.5.1.19). Catalysed by nicotinamidase/pyrazinamidase: pncA (PR018_08925).
- Nicotinate D-ribonucleotide <=> Deamino-NAD+. Deamino-NAD+ + H2O <=> AMP + Nicotinate D-ribonucleotide (R03004, EC 3.6.1.22, 3.6.1.9). Catalysed by NAD+ diphosphatase: nudC (PR018_13195); nucleoside triphosphate diphosphatase: mazG.
- Nicotinate D-ribonucleotide <=> Nicotinate D-ribonucleoside. Nicotinate D-ribonucleotide + H2O <=> Nicotinate D-ribonucleoside + Orthophosphate (R03346, EC 3.1.3.5). Catalysed by 5'-nucleotidase / UDP-sugar diphosphatase: PR018_11910.
- Nicotinate D-ribonucleoside <=> Nicotinate. Nicotinate D-ribonucleoside + Orthophosphate <=> Nicotinate + alpha-D-Ribose 1-phosphate + H+ (R02295, EC 2.4.2.1). Catalysed by purine-nucleoside phosphorylase: PR018_16170.
- NAD+ <=> NADP+. ATP + NAD+ <=> ADP + NADP+ (R00104, EC 2.7.1.23). Catalysed by NAD+ kinase: PR018_05210.
- NAD+ <=> NADP+. NADPH + NAD+ <=> NADP+ + NADH (R00112, EC 1.6.1.1). Catalysed by NAD(P) transhydrogenase: sthA (PR018_08025).
- NAD+ <=> NADP+. NADPH + NAD+ + H+ <=> NADP+ + NADH + H+ (R13176, EC 7.1.1.1). Catalysed by proton-translocating NAD(P)+ transhydrogenase subunit alpha: PR018_26900, PR018_26905; proton-translocating NAD(P)+ transhydrogenase subunit beta: PR018_26910.
- dGDP <=> dGTP. dGTP + Pyruvate <=> dGDP + Phosphoenolpyruvate (R01858, EC 2.7.1.40). Catalysed by pyruvate kinase: pyk.
- dGDP <=> dGMP. ATP + dGMP <=> ADP + dGDP (R02090, EC 2.7.4.8). Catalysed by guanylate kinase: gmk.
- dCDP <=> dCMP. ATP + dCMP <=> ADP + dCDP (R01665, EC 2.7.4.25). Catalysed by CMP/dCMP kinase: cmk.
- L-Alanine <=> Pyruvate. L-Alanine + NAD+ + H2O <=> Pyruvate + Ammonia + NADH + H+ (R00396, EC 1.4.1.1). Catalysed by alanine dehydrogenase: ald (PR018_05800).
- L-Alanine <=> D-Alanine (R00401, EC 5.1.1.1). Catalysed by alanine racemase: alr (PR018_04025).
- 2,3-Dihydroxytoluene <=> 2-Hydroxy-6-keto-2,4-heptadienoate. 2,3-Dihydroxytoluene + Oxygen <=> 2-Hydroxy-6-keto-2,4-heptadienoate (R04089, EC 1.13.11.2). Catalysed by catechol 2,3-dioxygenase: PR018_03185.
- 4-Guanidinobutanamide <=> 4-Guanidinobutanoate. 4-Guanidinobutanamide + H2O <=> 4-Guanidinobutanoate + Ammonia (R03180, EC 3.5.1.4). Catalysed by amidase: PR018_20970, PR018_20990, PR018_20995.
- D-Arginine <=> 5-Guanidino-2-oxopentanoate. D-Arginine + 2-Oxo acid <=> 5-Guanidino-2-oxopentanoate + D-Amino acid (R02924, EC 2.6.1.21). Catalysed by D-alanine transaminase: PR018_18365.
- L-Arginine <=> Octopine. Octopine + H2O + Acceptor <=> L-Arginine + Pyruvate + Reduced acceptor (R12707). Catalysed by octopine oxidase subunit A: PR018_25830; octopine oxidase subunit B: PR018_25840.
- Indole <=> L-Tryptophan. L-Serine + Indole <=> L-Tryptophan + H2O (R00674, EC 4.2.1.20). Catalysed by tryptophan synthase alpha chain: trpA; tryptophan synthase beta chain: trpB.
- 3-Dehydroshikimate <=> Shikimate. Shikimate + PQQ <=> 3-Dehydroshikimate + PQQH2 (R02415, EC 1.1.5.8). Catalysed by quinate dehydrogenase (quinone): PR018_25315.
- Pyridoxal phosphate <=> Pyridoxamine phosphate. Pyridoxamine phosphate + H2O + Oxygen <=> Pyridoxal phosphate + Ammonia + Hydrogen peroxide (R00277, EC 1.4.3.5). Catalysed by pyridoxamine 5'-phosphate oxidase: pdxH, PR018_20605.
- Pyridoxamine phosphate <=> Pyridoxamine. ATP + Pyridoxamine <=> ADP + Pyridoxamine phosphate (R02493, EC 2.7.1.35). Catalysed by pyridoxine kinase: pdxY.
- D-Gluconic acid <=> D-Glucono-1,5-lactone. D-Glucono-1,5-lactone + H2O <=> D-Gluconic acid (R01519, EC 3.1.1.17). Catalysed by gluconolactonase: PR018_00910, PR018_18860, PR018_24630.
- D-Glucono-1,5-lactone <=> D-Glucose. D-Glucose + Ubiquinone <=> D-Glucono-1,5-lactone + Ubiquinol (R06620, EC 1.1.5.2). Catalysed by quinoprotein glucose dehydrogenase: PR018_03100.
- D-Gluconic acid <=> 6-Phospho-D-gluconate. ATP + D-Gluconic acid <=> ADP + 6-Phospho-D-gluconate (R01737, EC 2.7.1.12). Catalysed by gluconokinase: PR018_01455.
- O-Phospho-L-serine <=> L-Cysteine. O-Phospho-L-serine + Hydrogen sulfide <=> L-Cysteine + Orthophosphate (R07274, EC 2.5.1.47). Catalysed by cysteine synthase: PR018_05830, cysK.
- Tryptamine <=> Indole-3-acetaldehyde. Tryptamine + H2O + Oxygen <=> Indole-3-acetaldehyde + Ammonia + Hydrogen peroxide (R02173, EC 1.4.3.4). Catalysed by monoamine oxidase: PR018_28350.
- Thymine <=> Thymidine. Thymidine + Orthophosphate <=> Thymine + 2-Deoxy-D-ribose 1-phosphate (R01570, EC 2.4.2.4). Catalysed by thymidine phosphorylase: deoA (PR018_16180).
- Thymidine <=> dTMP. ATP + Thymidine <=> ADP + dTMP (R01567, EC 2.7.1.21). Catalysed by thymidine kinase: PR018_10175.
- dTTP <=> dTMP. dTTP + H2O <=> dTMP + Diphosphate (R11323, EC 3.6.1.9, 3.6.1.-). Catalysed by nucleoside triphosphate diphosphatase: mazG; nucleoside triphosphate pyrophosphatase: PR018_12725, PR018_15630.
- Thymidine <=> dTMP. dTMP + H2O <=> Thymidine + Orthophosphate (R01569, EC 3.1.3.5, 3.1.3.89). Catalysed by 5'-nucleotidase: PR018_03875; 5'-nucleotidase / UDP-sugar diphosphatase: PR018_11910.
- 3-Hydroxypimeloyl-CoA <=> 3-Oxopimeloyl-CoA. 3-Hydroxypimeloyl-CoA + NAD+ <=> 3-Oxopimeloyl-CoA + NADH + H+ (R05305, EC 1.1.1.35). Catalysed by 3-hydroxyacyl-CoA dehydrogenase / enoyl-CoA hydratase / 3-hydroxybutyryl-CoA epimerase: PR018_00830; 3-hydroxyacyl-CoA dehydrogenase: PR018_11330.
- Biotin <=> Biotinyl-5'-AMP. ATP + Biotin <=> Diphosphate + Biotinyl-5'-AMP (R01074, EC 6.3.4.15). Catalysed by BirA family transcriptional regulator, biotin operon repressor / biotin---[acetyl-CoA-carboxylase] ligase: PR018_04845.
- Biotinyl-5'-AMP <=> Holo-[carboxylase]. Biotinyl-5'-AMP + Apo-[carboxylase] <=> AMP + Holo-[carboxylase] (R05145, EC 6.3.4.15). Catalysed by BirA family transcriptional regulator, biotin operon repressor / biotin---[acetyl-CoA-carboxylase] ligase: PR018_04845.
- (S)-Allantoin <=> (R)(-)-Allantoin (R03925, EC 5.1.99.3). Catalysed by allantoin racemase: PR018_11020.
- (S)-Ureidoglycolate <=> Urea. (S)-Ureidoglycolate <=> Glyoxylate + Urea (R00776, EC 4.3.2.3). Catalysed by ureidoglycolate lyase: PR018_10385.
- Urea <=> Urea-1-carboxylate. ATP + Urea + HCO3- <=> ADP + Orthophosphate + Urea-1-carboxylate (R00774, EC 6.3.4.6). Catalysed by urea/guanidine carboxylase: PR018_06850, uca (PR018_24705).
- Urea-1-carboxylate <=> CO2. Urea-1-carboxylate + H2O <=> 2 CO2 + 2 Ammonia (R00005, EC 3.5.1.54). Catalysed by allophanate hydrolase: PR018_18380, atzF (PR018_24730).
- Urea <=> HCO3-. Urea + 2 H2O <=> HCO3- + 2 Ammonia (R13420, EC 3.5.1.5). Catalysed by urease subunit alpha: ureC (PR018_10805), ureC (PR018_21060); urease subunit beta: PR018_10815; urease subunit gamma: PR018_10825; urease subunit gamma/beta: ureB (PR018_21055).
- HCO3- <=> CO2. HCO3- + H+ <=> CO2 + H2O (R10092, EC 4.2.1.1). Catalysed by carbonic anhydrase: PR018_15480.
- alpha-Maltose 1-phosphate <=> Amylose. alpha-Maltose 1-phosphate + Amylose(n) <=> Orthophosphate + Amylose(n+2) (R09994, EC 2.4.99.16). Catalysed by starch synthase (maltosyl-transferring): PR018_28280.
- Starch <=> Dextrin. Starch <=> Dextrin + Maltose (R02112, EC 3.2.1.1). Catalysed by alpha-amylase: amyA (PR018_05425); maltose alpha-D-glucosyltransferase / alpha-amylase: treS (PR018_28285).
- Maltodextrin <=> Maltose. Maltodextrin + H2O <=> Maltose (R11262, EC 3.2.1.1). Catalysed by alpha-amylase: amyA; maltose alpha-D-glucosyltransferase / alpha-amylase: treS.
- Maltose <=> D-Glucose. Maltose + H2O <=> 2 D-Glucose (R00028, EC 3.2.1.20). Catalysed by alpha-glucosidase: PR018_01255, PR018_10235.
- Maltose <=> alpha,alpha-Trehalose (R01557, EC 5.4.99.16). Catalysed by maltose alpha-D-glucosyltransferase / alpha-amylase: treS.
- Maltose <=> D-Glucose. Amylose + n D-Glucose <=> n Maltose (R05196, EC 2.4.1.25). Catalysed by 4-alpha-glucanotransferase: malQ.
- S-Adenosyl-L-homocysteine <=> S-Inosyl-L-homocysteine. S-Adenosyl-L-homocysteine + H2O <=> S-Inosyl-L-homocysteine + Ammonia (R00193, EC 3.5.4.28). Catalysed by 5-methylthioadenosine/S-adenosylhomocysteine deaminase: PR018_24560.
- 4a-Hydroxytetrahydrobiopterin <=> Dihydrobiopterin. 4a-Hydroxytetrahydrobiopterin <=> Dihydrobiopterin + H2O (R04734, EC 4.2.1.96). Catalysed by 4a-hydroxytetrahydrobiopterin dehydratase: PR018_14555.
- Tetrahydrobiopterin <=> 7,8-Dihydrobiopterin. Tetrahydrobiopterin + NADP+ <=> 7,8-Dihydrobiopterin + NADPH + H+ (R11765, EC 1.5.1.3). Catalysed by dihydrofolate reductase: PR018_08800.
- Naringenin <=> Naringenin 7-O-beta-D-glucoside. Naringenin 7-O-beta-D-glucoside + H2O <=> Naringenin + beta-D-Glucose (R13081, EC 3.2.1.21). Catalysed by beta-glucosidase: PR018_21655; beta-glucosidase: PR018_12350.
- Tyramine <=> 4-Hydroxyphenylacetaldehyde. Tyramine + H2O + Oxygen <=> 4-Hydroxyphenylacetaldehyde + Ammonia + Hydrogen peroxide (R02382, EC 1.4.3.4). Catalysed by monoamine oxidase: PR018_28350.
- (S)-4-Hydroxymandelonitrile <=> Dhurrin. Dhurrin + H2O <=> (S)-4-Hydroxymandelonitrile + beta-D-Glucose (R10035, EC 3.2.1.21). Catalysed by beta-glucosidase: PR018_21655; beta-glucosidase: PR018_12350.
- Reduced FMN <=> Dimethylbenzimidazole. Reduced FMN + Oxygen <=> Dimethylbenzimidazole + D-Erythrose 4-phosphate + H2O (R09083, EC 1.13.11.79). Catalysed by 5,6-dimethylbenzimidazole synthase: bluB (PR018_07650).
- Formaldehyde <=> Formate. Formaldehyde + NAD+ + H2O <=> Formate + NADH + H+ (R00604, EC 1.2.1.46). Catalysed by glutathione-independent formaldehyde dehydrogenase: fdhA (PR018_18740).
- S-(Hydroxymethyl)glutathione <=> S-Formylglutathione. S-(Hydroxymethyl)glutathione + NAD+ <=> S-Formylglutathione + NADH + H+ (R06983, EC 1.1.1.284). Catalysed by S-(hydroxymethyl)glutathione dehydrogenase / alcohol dehydrogenase: PR018_07080.
- S-Formylglutathione <=> Formate. S-Formylglutathione + H2O <=> Formate + Glutathione (R00527, EC 3.1.2.12). Catalysed by S-formylglutathione hydrolase: fghA (PR018_07090).
- Methylamine <=> N-Methyl-L-glutamate. Methylamine + L-Glutamate <=> Ammonia + N-Methyl-L-glutamate (R01586, EC 2.1.1.21). Catalysed by methylamine---glutamate N-methyltransferase subunit A: PR018_16900; methylamine---glutamate N-methyltransferase subunit B: PR018_16895; methylamine---glutamate N-methyltransferase subunit C: PR018_16890.
- N-Methyl-L-glutamate <=> Formaldehyde. N-Methyl-L-glutamate + Acceptor + H2O <=> L-Glutamate + Formaldehyde + Reduced acceptor (R00609, EC 1.5.99.5). Catalysed by methylglutamate dehydrogenase subunit A: PR018_10925; methylglutamate dehydrogenase subunit B: PR018_10920; methylglutamate dehydrogenase subunit C: PR018_10915; methylglutamate dehydrogenase subunit D: PR018_10910.
- Trimethylamine <=> Trimethylamine N-oxide. Trimethylamine + NADPH + H+ + Oxygen <=> Trimethylamine N-oxide + NADP+ + H2O (R05623, EC 1.14.13.148). Catalysed by trimethylamine monooxygenase: PR018_16685.
- D-Galacturonate <=> D-Galactaro-1,5-lactone. D-Galacturonate + NAD+ <=> D-Galactaro-1,5-lactone + NADH + H+ (R10841, EC 1.1.1.203). Catalysed by uronate dehydrogenase: PR018_24140.
- D-Galactaro-1,5-lactone <=> D-Galactaro-1,4-lactone (R10846, EC 5.4.1.4). Catalysed by D-galactarolactone isomerase: PR018_24160.
- D-Galactaro-1,4-lactone <=> 5-Dehydro-4-deoxy-D-glucarate (R10847, EC 5.5.1.27). Catalysed by D-galactarolactone cycloisomerase: PR018_24155.
- Methyl acetate <=> Acetate. Methyl acetate + H2O <=> Acetate + Methanol (R10705, EC 3.1.1.114). Catalysed by methyl acetate hydrolase: PR018_19960.
- Molybdoenzyme molybdenum cofactor <=> Guanylyl molybdenum cofactor. Molybdoenzyme molybdenum cofactor + GTP <=> Guanylyl molybdenum cofactor + Diphosphate (R11581, EC 2.7.7.77). Catalysed by molybdenum cofactor guanylyltransferase: mobA (PR018_07750).
- Molybdoenzyme molybdenum cofactor <=> Cytidylyl molybdenum cofactor. Molybdoenzyme molybdenum cofactor + CTP <=> Cytidylyl molybdenum cofactor + Diphosphate (R11582, EC 2.7.7.76). Catalysed by molybdenum cofactor cytidylyltransferase: PR018_07260.
- Ureidoacrylate <=> Aminoacrylate. Ureidoacrylate + H2O <=> Aminoacrylate + Carbamate (R09980, EC 3.5.1.110). Catalysed by ureidoacrylate peracid hydrolase: PR018_20555, PR018_20975.
- Dopamine <=> 3,4-Dihydroxyphenylacetaldehyde. Dopamine + H2O + Oxygen <=> 3,4-Dihydroxyphenylacetaldehyde + Ammonia + Hydrogen peroxide (R04300, EC 1.4.3.4). Catalysed by monoamine oxidase: PR018_28350.
- 3-Methoxytyramine <=> 3-Methoxy-4-hydroxyphenylacetaldehyde. 3-Methoxytyramine + H2O + Oxygen <=> 3-Methoxy-4-hydroxyphenylacetaldehyde + Hydrogen peroxide + Ammonia (R04890, EC 1.4.3.4). Catalysed by monoamine oxidase: PR018_28350.
- 5-Oxoproline <=> L-Glutamate. ATP + 5-Oxoproline + 2 H2O <=> ADP + Orthophosphate + L-Glutamate (R00251, EC 3.5.2.9). Catalysed by 5-oxoprolinase (ATP-hydrolysing) subunit A: PR018_06835, PR018_18370, PR018_19710.
- Propanoate <=> Propanoyl-CoA. ATP + Propanoate + CoA <=> AMP + Diphosphate + Propanoyl-CoA (R00925, EC 6.2.1.1). Catalysed by acetyl-CoA synthetase: acs.
- Propanoate <=> Propanoyl phosphate. ATP + Propanoate <=> ADP + Propanoyl phosphate (R01353, EC 2.7.2.1). Catalysed by acetate kinase: PR018_18745.
- D-Tagatose 1,6-bisphosphate <=> D-Glyceraldehyde 3-phosphate. D-Tagatose 1,6-bisphosphate <=> Glycerone phosphate + D-Glyceraldehyde 3-phosphate (R01069, EC 4.1.2.40). Catalysed by tagatose 1,6-diphosphate aldolase: PR018_27010.
- D-Tagatose 6-phosphate <=> D-Fructose 6-phosphate (R11623, EC 5.1.3.40). Catalysed by D-tagatose 6-phosphate 4-epimerase: PR018_18235.
- myo-Inositol 4-phosphate <=> myo-Inositol. myo-Inositol 4-phosphate + H2O <=> myo-Inositol + Orthophosphate (R01186, EC 3.1.3.25). Catalysed by myo-inositol-1(or 4)-monophosphatase: PR018_01760, PR018_11685, PR018_19640.
- Glycerone <=> Glycerone phosphate. Phosphoenolpyruvate + Glycerone <=> Pyruvate + Glycerone phosphate (R01012, EC 2.7.1.121). Catalysed by phosphoenolpyruvate---glycerone phosphotransferase subunit DhaK: PR018_15970, PR018_15980; phosphoenolpyruvate---glycerone phosphotransferase subunit DhaL: dhaL (PR018_15965), dhaL (PR018_15975).
- 4-Aminobutyraldehyde <=> 4-Aminobutanoate. 4-Aminobutyraldehyde + NADP+ + H2O <=> 4-Aminobutanoate + NADPH + H+ (R01986, EC 1.2.1.3). Catalysed by aldehyde dehydrogenase (NAD+): PR018_23785, PR018_24540.
- 4-Aminobutyraldehyde <=> 4-Aminobutanoate. 4-Aminobutyraldehyde + NAD+ + H2O <=> 4-Aminobutanoate + NADH + H+ (R02549, EC 1.2.1.19, 1.2.1.3). Catalysed by aldehyde dehydrogenase (NAD+): PR018_23785, PR018_24540; aminobutyraldehyde dehydrogenase: PR018_12525.
- Putrescine <=> 4-Aminobutyraldehyde. Putrescine + Pyruvate <=> 4-Aminobutyraldehyde + L-Alanine (R08714, EC 2.6.1.113). Catalysed by putrescine---pyruvate transaminase: PR018_03645.
- L-Noradrenaline <=> 3,4-Dihydroxymandelaldehyde. L-Noradrenaline + H2O + Oxygen <=> 3,4-Dihydroxymandelaldehyde + Ammonia + Hydrogen peroxide (R02532, EC 1.4.3.4). Catalysed by monoamine oxidase: PR018_28350.
- 3,4-Dihydroxymandelaldehyde <=> L-Adrenaline. L-Adrenaline + H2O + Oxygen <=> 3,4-Dihydroxymandelaldehyde + Methylamine + Hydrogen peroxide (R02919, EC 1.4.3.4). Catalysed by monoamine oxidase: PR018_28350.
- L-Metanephrine <=> 3-Methoxy-4-hydroxyphenylglycolaldehyde. L-Metanephrine + H2O + Oxygen <=> 3-Methoxy-4-hydroxyphenylglycolaldehyde + Hydrogen peroxide + Methylamine (R04894, EC 1.4.3.4). Catalysed by monoamine oxidase: PR018_28350.
- 3,4-Dihydroxymandelaldehyde <=> 3,4-Dihydroxyphenylethyleneglycol. 3,4-Dihydroxyphenylethyleneglycol + NAD+ <=> 3,4-Dihydroxymandelaldehyde + NADH + H+ (R04880, EC 1.1.1.1). Catalysed by alcohol dehydrogenase: PR018_02950, PR018_08340, PR018_09270; S-(hydroxymethyl)glutathione dehydrogenase / alcohol dehydrogenase: PR018_07080; alcohol dehydrogenase, propanol-preferring: adhP.
- L-Normetanephrine <=> 3-Methoxy-4-hydroxyphenylglycolaldehyde. L-Normetanephrine + H2O + Oxygen <=> 3-Methoxy-4-hydroxyphenylglycolaldehyde + Ammonia + Hydrogen peroxide (R04893, EC 1.4.3.4). Catalysed by monoamine oxidase: PR018_28350.
- Creatinine <=> Creatine. Creatinine + H2O <=> Creatine (R01884, EC 3.5.2.10). Catalysed by creatinine amidohydrolase: PR018_12270, PR018_16615, PR018_18025, PR018_27805.
- Creatinine <=> N-Methylhydantoin. Creatinine + H2O <=> N-Methylhydantoin + Ammonia (R02922, EC 3.5.4.21). Catalysed by cytosine/creatinine deaminase: PR018_11050, PR018_27830, PR018_28020.
- N-Methylhydantoin <=> N-Carbamoylsarcosine. ATP + N-Methylhydantoin + 2 H2O <=> ADP + Orthophosphate + N-Carbamoylsarcosine (R03187, EC 3.5.2.14). Catalysed by N-methylhydantoinase A: PR018_19100, PR018_20530, PR018_27080; N-methylhydantoinase B: PR018_19095, PR018_20535, PR018_27085.
- L-Glutamate 5-semialdehyde <=> L-Glutamate. L-Glutamate 5-semialdehyde + NAD+ + H2O <=> L-Glutamate + NADH + H+ (R00245, EC 1.2.1.88). Catalysed by RHH-type transcriptional regulator, proline utilization regulon repressor / proline dehydrogenase / delta 1-pyrroline-5-carboxylate dehydrogenase: putA.
- 3'-Phosphoadenylyl sulfate <=> Adenylyl sulfate. 3'-Phosphoadenylyl sulfate + H2O <=> Adenylyl sulfate + Orthophosphate (R00508, EC 3.1.3.7). Catalysed by 3'(2'), 5'-bisphosphate nucleotidase: cysQ (PR018_10940).
- Galactitol <=> D-Tagatose. Galactitol + NAD+ <=> D-Tagatose + NADH + H+ (R02928, EC 1.1.1.16). Catalysed by galactitol 2-dehydrogenase / sorbitol dehydrogenase: PR018_18250.
- D-Tagatose <=> D-Tagatose 6-phosphate. ATP + D-Tagatose <=> ADP + D-Tagatose 6-phosphate (R02927, EC 2.7.1.101). Catalysed by tagatose kinase: PR018_18240.
- Galactitol <=> Galactitol 1-phosphate. Galactitol + Protein N(pi)-phospho-L-histidine <=> Galactitol 1-phosphate + Protein histidine (R05570, EC 2.7.1.200). Catalysed by galactitol PTS system EIIA component: PR018_27110; galactitol PTS system EIIB component: PR018_27105.
- D-Galactose <=> D-Galactono-1,4-lactone. D-Galactose + NAD+ <=> D-Galactono-1,4-lactone + NADH + H+ (R01094, EC 1.1.1.48). Catalysed by D-galactose 1-dehydrogenase: PR018_04155; galactose dehydrogenase: PR018_01830.
- D-Galactose <=> D-Galactono-1,4-lactone. D-Galactose + NADP+ <=> D-Galactono-1,4-lactone + NADPH + H+ (R01097, EC 1.1.1.120, 1.1.1.48). Catalysed by D-galactose 1-dehydrogenase: PR018_04155; galactose dehydrogenase: PR018_01830.
- D-Galactose <=> D-Tagatose (R13545, EC 5.3.1.4). Catalysed by L-arabinose isomerase: PR018_21130.
- UDP-L-arabinose <=> UDP-L-arabinofuranose (R09009, EC 5.4.99.9). Catalysed by UDP-galactopyranose mutase: glf.
- Arabinan <=> L-Arabinose. Arabinan + H2O <=> Arabinan + L-Arabinose (R01762, EC 3.2.1.55). Catalysed by alpha-L-arabinofuranosidase: PR018_26975.
- Lactose <=> alpha-D-Glucose + D-Galactose. Lactose + H2O <=> alpha-D-Glucose + D-Galactose (R01678, EC 3.2.1.23). Catalysed by beta-galactosidase: PR018_18530.
- Raffinose <=> Sucrose. Raffinose + H2O <=> D-Galactose + Sucrose (R01103, EC 3.2.1.22). Catalysed by alpha-galactosidase: PR018_27580, PR018_27605.
- Melibiose <=> D-Glucose. Melibiose + H2O <=> D-Galactose + D-Glucose (R01101, EC 3.2.1.22). Catalysed by alpha-galactosidase: PR018_27580, PR018_27605.
- D-Gal alpha 1->6D-Gal alpha 1->6D-Glucose <=> D-Galactose. D-Gal alpha 1->6D-Gal alpha 1->6D-Glucose + H2O <=> D-Galactose + Melibiose (R05549, EC 3.2.1.22). Catalysed by alpha-galactosidase: PR018_27580, PR018_27605.
- Raffinose <=> Stachyose. Stachyose + H2O <=> Raffinose + D-Galactose (R03634, EC 3.2.1.22). Catalysed by alpha-galactosidase: PR018_27580, PR018_27605.
- sn-Glycerol 3-phosphate <=> Glycerone phosphate. sn-Glycerol 3-phosphate + NAD+ <=> Glycerone phosphate + NADH + H+ (R00842, EC 1.1.1.94). Catalysed by glycerol-3-phosphate dehydrogenase (NAD(P)+): PR018_14425.
- sn-Glycerol 3-phosphate <=> Glycerone phosphate. sn-Glycerol 3-phosphate + NADP+ <=> Glycerone phosphate + NADPH + H+ (R00844, EC 1.1.1.94). Catalysed by glycerol-3-phosphate dehydrogenase (NAD(P)+): PR018_14425.
- sn-Glycerol 3-phosphate <=> Glycerol. ATP + Glycerol <=> ADP + sn-Glycerol 3-phosphate (R00847, EC 2.7.1.30). Catalysed by glycerol kinase: glpK (PR018_10320), glpK (PR018_24450).
- sn-Glycerol 3-phosphate <=> Glycerone phosphate. sn-Glycerol 3-phosphate + FAD <=> Glycerone phosphate + FADH2 (R00848, EC 1.1.5.3). Catalysed by glycerol-3-phosphate dehydrogenase: glpD (PR018_24415), PR018_27340.
- sn-Glycerol 3-phosphate <=> 1-Acyl-sn-glycerol 3-phosphate. Acyl phosphate + sn-Glycerol 3-phosphate <=> 1-Acyl-sn-glycerol 3-phosphate + Orthophosphate (R12241, EC 2.3.1.275). Catalysed by acyl phosphate:glycerol-3-phosphate acyltransferase: plsY (PR018_04980).
- 1,2-Diacyl-sn-glycerol <=> Phosphatidate. ATP + 1,2-Diacyl-sn-glycerol <=> ADP + Phosphatidate (R02240, EC 2.7.1.107). Catalysed by diacylglycerol kinase (ATP): PR018_07840.
- N-Acetyl-D-glucosamine 6-phosphate <=> D-Glucosamine 6-phosphate. N-Acetyl-D-glucosamine 6-phosphate + H2O <=> D-Glucosamine 6-phosphate + Acetate (R02059, EC 3.5.1.25). Catalysed by N-acetylglucosamine-6-phosphate deacetylase: nagA (PR018_14920).
- Phytic acid <=> Inositol 1,2,3,5,6-pentakisphosphate. Phytic acid + H2O <=> Inositol 1,2,3,5,6-pentakisphosphate + Orthophosphate (R03372, EC 3.1.3.26). Catalysed by 4-phytase / acid phosphatase: PR018_00770.
- Lactosylceramide <=> Globotriaosylceramide. H2O + Globotriaosylceramide <=> D-Galactose + Lactosylceramide (R05961, EC 3.2.1.22). Catalysed by alpha-galactosidase: PR018_27580, PR018_27605.
- Ethanolamine <=> Acetaldehyde. Ethanolamine <=> Acetaldehyde + Ammonia (R00749, EC 4.3.1.7). Catalysed by ethanolamine ammonia-lyase large subunit: PR018_16120; ethanolamine ammonia-lyase small subunit: eutC (PR018_16125).
- CDP-diacylglycerol <=> Phosphatidylglycerophosphate. CDP-diacylglycerol + sn-Glycerol 3-phosphate <=> CMP + Phosphatidylglycerophosphate (R01801, EC 2.7.8.5). Catalysed by CDP-diacylglycerol---glycerol-3-phosphate 3-phosphatidyltransferase: pgsA (PR018_04205).
- D-Glucose 6-phosphate <=> D-Glucose. ATP + D-Glucose <=> ADP + D-Glucose 6-phosphate (R00299, EC 2.7.1.2). Catalysed by glucokinase: PR018_16495; glucokinase: PR018_18105.
- D-Glucose 6-phosphate <=> D-Fructose 6-phosphate (R00771, EC 5.3.1.9). Catalysed by glucose-6-phosphate isomerase: pgi.
- D-Ornithine <=> 5-Amino-2-oxopentanoic acid. D-Ornithine + 2-Oxo acid <=> 5-Amino-2-oxopentanoic acid + D-Amino acid (R02459, EC 2.6.1.21). Catalysed by D-alanine transaminase: PR018_18365.
- Lactosylceramide <=> Glucosylceramide. Lactosylceramide + H2O <=> Glucosylceramide + D-Galactose (R03355, EC 3.2.1.23). Catalysed by beta-galactosidase: PR018_18530.
- Glutathione <=> Cys-Gly. Glutathione + H2O <=> Cys-Gly + L-Glutamate (R00494, EC 3.4.19.13). Catalysed by gamma-glutamyltranspeptidase / glutathione hydrolase: ggt (PR018_11365), ggt (PR018_16595), PR018_24085.
- Cys-Gly <=> Glycine + L-Cysteine. Cys-Gly + H2O <=> L-Cysteine + Glycine (R00899, EC 3.4.11.1, 3.4.11.2). Catalysed by leucyl aminopeptidase: PR018_04140, PR018_16270; aminopeptidase N: pepN (PR018_03570).
- Glutathione <=> (5-L-Glutamyl)-L-amino acid. Glutathione + L-Amino acid <=> Cys-Gly + (5-L-Glutamyl)-L-amino acid (R01262, EC 2.3.2.2). Catalysed by gamma-glutamyltranspeptidase / glutathione hydrolase: ggt, PR018_24085.
- Glutathione <=> R-S-Glutathione. RX + Glutathione <=> Halide + R-S-Glutathione (R03522, EC 2.5.1.18). Catalysed by glutathione S-transferase: PR018_02835, PR018_02840, PR018_04225, PR018_15055, PR018_17220, PR018_17730, PR018_24585, PR018_27710.
- R-S-Glutathione <=> R-S-Cysteinylglycine. R-S-Glutathione + H2O <=> R-S-Cysteinylglycine + L-Glutamate (R03916, EC 2.3.2.2). Catalysed by gamma-glutamyltranspeptidase / glutathione hydrolase: ggt, PR018_24085.
- R-S-Cysteinylglycine <=> S-Substituted L-cysteine. R-S-Cysteinylglycine + H2O <=> S-Substituted L-cysteine + Glycine (R04951, EC 3.4.11.1, 3.4.11.2). Catalysed by leucyl aminopeptidase: PR018_04140, PR018_16270; aminopeptidase N: pepN.
- Glutathione disulfide <=> Glutathione. 2 Glutathione + NADP+ <=> Glutathione disulfide + NADPH + H+ (R00115, EC 1.8.1.7). Catalysed by glutathione reductase (NADPH): gor (PR018_07690).
- Glutathione <=> 5-Oxoproline + Cys-Gly. Glutathione <=> Cys-Gly + 5-Oxoproline (R11861, EC 4.3.2.7). Catalysed by glutathione-specific gamma-glutamylcyclotransferase: PR018_13990.
- Glutathione disulfide <=> Glutathione. Hydrogen peroxide + 2 Glutathione <=> Glutathione disulfide + 2 H2O (R00274, EC 1.11.1.9). Catalysed by glutathione peroxidase: PR018_16655.
- Glutathione disulfide <=> Glutathione. 2 Glutathione + ROOH <=> Glutathione disulfide + H2O + ROH (R12578, EC 1.11.1.27). Catalysed by glutaredoxin/glutathione-dependent peroxiredoxin: PR018_02335.
- L-Fucose <=> L-Fucono-1,5-lactone. L-Fucose + NAD+ <=> L-Fucono-1,5-lactone + NADH + H+ (R08926, EC 1.1.1.122). Catalysed by D-threo-aldose 1-dehydrogenase: PR018_17560.
- Nitroalkane <=> Nitrite. Ethylnitronate + Oxygen + Reduced FMN <=> Acetaldehyde + Nitrite + FMN + H2O (R00025, EC 1.13.12.16). Catalysed by nitronate monooxygenase: PR018_00595.
- Peptide <=> L-Proline. Peptide + H2O <=> L-Proline + Peptide (R00135, EC 3.4.11.5). Catalysed by proline iminopeptidase: pip (PR018_02070), pip (PR018_03965), PR018_18340.
- (R)-Malate <=> Pyruvate. (R)-Malate + NAD+ <=> Pyruvate + CO2 + NADH + H+ (R00215, EC 1.1.1.83). Catalysed by tartrate dehydrogenase/decarboxylase / D-malate dehydrogenase: PR018_23790.
